One subsystem of AGORA2 Streptococcus agalactiae LMG 15089, a genome-scale metabolic model of Streptococcus agalactiae LMG 15089, version 2.01: 23 reactions and 38 genes.

reaction | equation | compartment | EC | gene rule | PMID
aldehyde dehydrogenase (aminoacetaldehyde, nad[c]) | Aminoacetaldehyde + H2O + NAD+ <-> Glycine + 2 H+ + NADH | cytosol | 1.2.1.3 | WP_000323650.1 | -
acetate kinase | Acetate + ATP <-> Acetyl phosphate + ADP | cytosol | 2.7.2.1 | WP_000047534.1 or SAG0085_RS112560 | -
phosphotransacetylase | Acetyl-CoA + phosphate <-> Acetyl phosphate + CoA | cytosol | 2.3.1.8 | WP_032457461.1 or SAG0085_RS117985 | -
acetoin dehydrogenase | (R)-Acetoin + NAD+ -> Diacetyl + H+ + NADH | cytosol | 1.1.1.5 | SAG0085_RS116050 | -
(R)-Acetoin racemase | (R)-Acetoin <-> (S)-Acetoin | cytosol | - | rpe [WP_000106173.1] or SAG0085_RS119180 | -
alcohol dehydrogenase (glycerol) | D-Glyceraldehyde + H+ + NADH <-> Glycerol + NAD+ | cytosol | 1.1.1.1 | QOR44_RS07990 [WP_001200719.1] or SAG0085_RS119515 or SAG0085_RS115580 or SAG0085_RS115575 | -
S lactate acetaldehyde lyase formate forming | L-lactate -> Acetaldehyde + Formate | cytosol | - | SAG0085_RS118475 | -
acetaldehyde dehydrogenase (acetylating) | Acetaldehyde + CoA + NAD+ <-> Acetyl-CoA + H+ + NADH | cytosol | 1.2.1.10 | SAG0085_RS115580 | -
Acetyl-CoA:carbon-dioxide ligase (ADP-forming) | Acetyl-CoA + Carboxybiotin-carboxyl-carrier protein -> Holocarboxylase (biotin covalent bound to Lys residue of apoC) + Malonyl-CoA | cytosol | 6.4.1.2 | SAG0085_RS116450 and SAG0085_RS116445 | -
L-Lactate dehydrogenase, irreversible | 2 Ferricytochrome c + L-lactate -> 2 Ferrocytochrome C + 2 H+ + Pyruvate | cytosol | - | SAG0085_RS113120 or WP_000197060.1 or QOR44_RS04470 [WP_000127487.1] or SAG0085_RS121465 | -
2-aceto-2-hydroxybutanoate synthase | 2-Oxobutanoate + H+ + Pyruvate -> (S)-2-Aceto-2-hydroxybutanoate + CO2 | cytosol | 2.2.1.6 | WP_000140348.1 | -
D-Lactate Dehydrogenase | D-lactate + NAD+ <-> H+ + NADH + Pyruvate | cytosol | 1.1.1.28 | SAG0085_RS121100 or SAG0085_RS121100 | -
pyruvate formate lyase | CoA + Pyruvate -> Acetyl-CoA + Formate | cytosol | 2.3.1.54 | (SAG0085_RS119415 or SAG0085_RS121885) or (SAG0085_RS121855 or SAG0085_RS120295) | -
L-Lactate dehydrogenase (ubiquinone) | L-lactate + Ubiquinone-8 -> Pyruvate + Ubiquinol-8 | cytosol | 1.1.2.3 | SAG0085_RS121465 or WP_000197060.1 or QOR44_RS04470 [WP_000127487.1] or SAG0085_RS113120 | -
L-Lactate dehydrogenase (menaquinone) | L-lactate + Menaquinone 8 -> Menaquinol 8 + Pyruvate | cytosol | 1.1.2.3 | SAG0085_RS121465 or WP_000197060.1 or QOR44_RS04470 [WP_000127487.1] or SAG0085_RS113120 | -
Malic Enzyme (NADP) | L-malate + NADP+ -> CO2 + NADPH + Pyruvate | cytosol | 1.1.1.40 | SAG0085_RS114485 | -
phosphoenolpyruvate carboxylase, reversible | H+ + Oxaloacetate + phosphate <-> CO2 + H2O + Phosphoenolpyruvate | cytosol | 4.1.1.31 | SAG0085_RS121415 or WP_000019267.1 | -
Dihydroxyacetone phosphotransferase | glycerone + Phosphoenolpyruvate -> Dihydroxyacetone phosphate + Pyruvate | cytosol | 2.7.1.121 | SAG0085_RS116880 or SAG0085_RS116880 or SAG0085_RS116875 or SAG0085_RS116870 | -
Pyrophosphate:acetate phosphotransferase | Acetate + Diphosphate -> Acetyl phosphate + phosphate | cytosol | - | WP_000237848.1 or SAG0085_RS118745 or arcC [WP_001074357.1] or SAG0085_RS118945 | -
D-Lactate dehydrogenase irreversible | 2 Ferricytochrome c + D-lactate -> 2 Ferrocytochrome C + 2 H+ + Pyruvate | cytosol | 1.1.2.4, 1.1.2.5 | SAG0085_RS121100 | -
Hydroxyacylglutathione Hydrolase | H2O + (R)-S-lactoylglutathionate(1-) -> Reduced glutathione + H+ + D-lactate | cytosol | 3.1.2.6 | SAG0085_RS116045 | -
Lactoylglutathione Lyase | Reduced glutathione + methylglyoxal -> (R)-S-lactoylglutathionate(1-) | cytosol | 4.4.1.5 | SAG0085_RS119910 or gloA [WP_001116199.1] | -
D-lactate dehydrogenase | D-lactate + Ubiquinone-8 -> Pyruvate + Ubiquinol-8 | cytosol | 1.1.2.4 | SAG0085_RS121100 | -

Subsystem: Pyruvate metabolism